One subsystem of model_PKT_iprop (anicetdji/metabolic-modelling), a genome-scale metabolic model of Escherichia coli str. K-12 substr. MG1655: 14 reactions and 15 genes.
The model file names no subsystems; reactions are grouped by the subsystem or pathway that their identifiers have in BiGG, VMH, KEGG or MetaCyc, so a group may be only a fragment of its pathway.

- NADP+ + D-Serine <=> 2-Aminomalonate semialdehyde + H+ + NADPH in the cytoplasm. D-serine dehydrogenase, encoded by ydfG.
- NADP+ + L-Serine <=> 2-Aminomalonate semialdehyde + H+ + NADPH in the cytoplasm. L-serine dehydrogenase (EC 1.1.1.276), encoded by ydfG.
- ATP + (R)-Glycerate => D-Glycerate 2-phosphate + ADP + H+ in the cytoplasm. glycerate kinase (EC 2.7.1.165, 2.7.1.31), encoded by garK.
- N-Methyltryptophan + H2O + O2 => Formaldehyde + Hydrogen peroxide + L-Tryptophan in the cytoplasm. N-methyltryptophan oxidase (EC 1.5.3.2), encoded by solA.
- 3-Phospho-D-glycerate + NAD+ => 3-Phosphohydroxypyruvate + H+ + NADH in the cytoplasm. phosphoglycerate dehydrogenase (EC 1.1.1.95), encoded by serA.
- 3-Phosphohydroxypyruvate + L-Glutamate => 2-Oxoglutarate + O-Phospho-L-serine in the cytoplasm. phosphoserine transaminase (EC 2.6.1.52), encoded by serC.
- H2O + O-Phospho-L-serine => Phosphate + L-Serine in the cytoplasm. phosphoserine phosphatase (L-serine) (EC 3.1.3.3), encoded by serB.
- L-Serine + 5,6,7,8-Tetrahydrofolate <=> Glycine + H2O + 5,10-Methylenetetrahydrofolate in the cytoplasm. glycine hydroxymethyltransferase, reversible (EC 2.1.2.1), encoded by glyA.
- Acetyl-CoA + Glycine <=> L-2-Amino-3-oxobutanoate + CoA in the cytoplasm. glycine C-acetyltransferase (EC 2.3.1.29, 2.3.1.37), encoded by kbl.
- L-Serine => Ammonium + Pyruvate in the cytoplasm. L-serine deaminase (EC 4.3.1.15, 4.3.1.17, 4.3.1.19), encoded by tdcG or sdaA or sdaB or tnaA.
- H2O + O-Phospho-L-serine => Phosphate + L-Serine in the periplasm. phospho-L-serine phosphatase (periplasmic) (EC 3.1.3.3), encoded by aphA.
- H2O + O2 + Sarcosine => Formaldehyde + Glycine + Hydrogen peroxide in the cytoplasm. sarcosine oxidase (EC 1.5.3.1), encoded by solA.
- D-Serine => Ammonium + Pyruvate in the cytoplasm. D-serine deaminase (EC 4.3.1.18), encoded by dsdA.
- NAD+ + L-Threonine => L-2-Amino-3-oxobutanoate + H+ + NADH in the cytoplasm. L-threonine dehydrogenase (EC 1.1.1.103), encoded by tdh.

Subsystem: Glycine and Serine Metabolism